Metabolic pathways - Mustela nigripes (black-footed ferret) (part 9 of 15)
KEGG pathway mnp01100
Organism: Mustela nigripes (black-footed ferret) (Eukaryotes > Animals > Mammals > Carnivora)
Derived from the reference map by orthology, which does not show that the pathway is active here.

Further reactions:
* (9Z,12Z,15Z)-Octadecatrienoic acid <=> Phosphatidylcholine. Phosphatidylcholine + H2O <=> 2-Acyl-sn-glycero-3-phosphocholine + (9Z,12Z,15Z)-Octadecatrienoic acid (R07860, EC 3.1.1.32). Catalysed by HRAS-like suppressor 3: 132006200, 132019736.
* Phenylpyruvate <=> 2-Hydroxyphenylacetate. Phenylpyruvate + Oxygen <=> 2-Hydroxyphenylacetate + CO2 (R01372, EC 1.13.11.27). Catalysed by 4-hydroxyphenylpyruvate dioxygenase: HPD.
* Phenylpyruvate <=> 2-Hydroxy-3-phenylpropenoate (R01378, EC 5.3.2.1). Catalysed by phenylpyruvate tautomerase: 132013071, MIF (132023865).
* L-Phenylalanine <=> Phenylpyruvate. L-Phenylalanine + H2O + Oxygen <=> Phenylpyruvate + Ammonia + Hydrogen peroxide (R00689, EC 1.4.3.2). Catalysed by L-amino-acid oxidase: 132001676, IL4I1.
* Phenylacetic acid <=> Phenylacetaldehyde. Phenylacetaldehyde + NAD+ + H2O <=> Phenylacetic acid + NADH + H+ (R02536, EC 1.2.1.5). Catalysed by aldehyde dehydrogenase (NAD(P)+): ALDH3A1, 132017273, ALDH3B1, ALDH3B2.
* Phenylacetic acid <=> Phenylacetaldehyde. Phenylacetaldehyde + NADP+ + H2O <=> Phenylacetic acid + NADPH + H+ (R02537, EC 1.2.1.5). Catalysed by aldehyde dehydrogenase (NAD(P)+): ALDH3A1, 132017273, ALDH3B1, ALDH3B2.
* 3-Fumarylpyruvate <=> Fumarate + Pyruvate. 3-Fumarylpyruvate + H2O <=> Fumarate + Pyruvate (R01085, EC 3.7.1.5). Catalysed by acylpyruvate hydrolase: FAHD1 (132027042).
* Gentisate aldehyde <=> 2,5-Dihydroxybenzoate. 2,5-Dihydroxybenzoate + Hydrogen peroxide <=> Gentisate aldehyde + Oxygen + H2O (R02657, EC 1.2.3.1). Catalysed by aldehyde oxidase: 132012828, 132013436, 132013437.
* L-Phenylalanine <=> Phenethylamine. L-Phenylalanine <=> Phenethylamine + CO2 (R00699, EC 4.1.1.28). Catalysed by aromatic-L-amino-acid/L-tryptophan decarboxylase: DDC.
* L-Phenylalanine <=> L-Tyrosine. Tetrahydrobiopterin + L-Phenylalanine + Oxygen <=> Dihydrobiopterin + L-Tyrosine + H2O (R01795, EC 1.14.16.1). Catalysed by phenylalanine-4-hydroxylase: PAH (132019315).
* L-Tyrosine + 3,4-Dihydroxy-L-phenylalanine <=> Dopaquinone. 3,4-Dihydroxy-L-phenylalanine + L-Tyrosine + Oxygen <=> Dopaquinone + 3,4-Dihydroxy-L-phenylalanine + H2O (R02078, EC 1.14.18.1). Catalysed by tyrosinase: TYR.
* 3-(4-Hydroxyphenyl)pyruvate <=> 2-Hydroxy-3-(4-hydroxyphenyl)propenoate (R03342, EC 5.3.2.1). Catalysed by phenylpyruvate tautomerase: 132013071, MIF.
* 4-Hydroxyphenylacetaldehyde <=> 4-Hydroxyphenylacetate. 4-Hydroxyphenylacetaldehyde + NAD+ + H2O <=> 4-Hydroxyphenylacetate + NADH + H+ (R02695, EC 1.2.1.5). Catalysed by aldehyde dehydrogenase (NAD(P)+): ALDH3A1, 132017273, ALDH3B1, ALDH3B2.
* 4-Hydroxyphenylacetaldehyde <=> 4-Hydroxyphenylacetate. 4-Hydroxyphenylacetaldehyde + NADP+ + H2O <=> 4-Hydroxyphenylacetate + NADPH + H+ (R02697, EC 1.2.1.5). Catalysed by aldehyde dehydrogenase (NAD(P)+): ALDH3A1, 132017273, ALDH3B1, ALDH3B2.
* Mandelonitrile <=> Prunasin. Prunasin + H2O <=> Mandelonitrile + D-Glucose (R02558, EC 3.2.1.21). Catalysed by beta-glucosidase: 131999978.
* Prunasin <=> Amygdalin. Prunasin + D-Glucose <=> Amygdalin + H2O (R02985, EC 3.2.1.21). Catalysed by beta-glucosidase: 131999978.
* Quercetin <=> Isoquercitrin. Isoquercitrin + H2O <=> Quercetin + beta-D-Glucose (R13065, EC 3.2.1.21). Catalysed by beta-glucosidase: 131999978.
* 4-Coumaryl alcohol <=> p-Hydroxyphenyl lignin (R04007, EC 1.11.1.7). Catalysed by peroxiredoxin 6: PRDX6 (132025507).
* Coniferyl alcohol <=> Guaiacyl lignin (R02596, EC 1.11.1.7). Catalysed by peroxiredoxin 6: PRDX6.
* Sinapyl alcohol <=> Syringyl lignin (R03919, EC 1.11.1.7). Catalysed by peroxiredoxin 6: PRDX6.
* cis-Aconitate <=> Itaconate. cis-Aconitate <=> Itaconate + CO2 (R02243, EC 4.1.1.6). Catalysed by aconitate decarboxylase: ACOD1 (132002447).
* Citrate <=> beta-Citryl-L-glutamate. ATP + Citrate + L-Glutamate <=> ADP + Orthophosphate + beta-Citryl-L-glutamate (R10677, EC 6.3.1.17). Catalysed by beta-citrylglutamate/N-acetylaspartylglutamate synthase: RIMKLB (132019465).
* 3-Phospho-D-glyceroyl phosphate <=> 2,3-Bisphospho-D-glycerate (R01662, EC 5.4.2.4). Catalysed by bisphosphoglycerate/phosphoglycerate mutase: BPGM.
* 2,3-Bisphospho-D-glycerate <=> 3-Phospho-D-glycerate. 2,3-Bisphospho-D-glycerate + Protein histidine <=> 3-Phospho-D-glycerate + Protein N(tau)-phospho-L-histidine (R01516, EC 5.4.2.11). Catalysed by bisphosphoglycerate/phosphoglycerate mutase: BPGM.
* 2,3-Bisphospho-D-glycerate <=> 2-Phospho-D-glycerate. 2,3-Bisphospho-D-glycerate + H2O <=> 2-Phospho-D-glycerate + Orthophosphate (R09532, EC 3.1.3.80). Catalysed by multiple inositol-polyphosphate phosphatase / 2,3-bisphosphoglycerate 3-phosphatase: MINPP1 (132016222), 132022444.
* D-Ribulose 5-phosphate <=> D-Ribulose. ATP + D-Ribulose <=> ADP + D-Ribulose 5-phosphate (R01526, EC 2.7.1.47). Catalysed by D-ribulokinase: FGGY (132000937).
* GTP <=> GMP. GTP + H2O <=> GMP + Diphosphate (R00426, EC 3.6.1.9). Catalysed by ectonucleotide pyrophosphatase/phosphodiesterase family member 1/3: ENPP3, ENPP1.
* GMP <=> GDP. GDP + H2O <=> GMP + Orthophosphate (R00328, EC 3.6.1.5, 3.6.1.6). Catalysed by apyrase: ENTPD3, ENTPD1, ENTPD8; ectonucleoside triphosphate diphosphohydrolase 5/6: ENTPD5 (132000181), ENTPD6 (132021664); ectonucleoside triphosphate diphosphohydrolase 4: ENTPD4 (131999186).
* GDP <=> GTP. GTP + H2O <=> GDP + Orthophosphate (R00335, EC 3.6.1.5). Catalysed by apyrase: ENTPD3, ENTPD1, ENTPD8.
* Guanosine 3'-diphosphate 5'-triphosphate <=> Guanosine 3',5'-bis(diphosphate). Guanosine 3'-diphosphate 5'-triphosphate + H2O <=> Guanosine 3',5'-bis(diphosphate) + Orthophosphate (R03409, EC 3.6.1.11). Catalysed by exopolyphosphatase: PRUNE1 (132001456).
* Guanosine 3',5'-bis(diphosphate) <=> GDP. Guanosine 3',5'-bis(diphosphate) + H2O <=> GDP + Diphosphate (R00336, EC 3.1.7.2). Catalysed by guanosine-3',5'-bis(diphosphate) 3'-pyrophosphohydrolase: HDDC3 (131999031).
* GDP <=> GTP. GTP + Pyruvate <=> GDP + Phosphoenolpyruvate (R00430, EC 2.7.1.40). Catalysed by pyruvate kinase: PKM; pyruvate kinase isozymes R/L: PKLR.
* GTP <=> 3',5'-Cyclic GMP. GTP <=> 3',5'-Cyclic GMP + Diphosphate (R00434, EC 4.6.1.1, 4.6.1.2). Catalysed by adenylate cyclase 1: ADCY1 (132016088); adenylate cyclase 2: ADCY2 (132028199); adenylate cyclase 3: ADCY3 (132021183); adenylate cyclase 4: ADCY4 (131999850); adenylate cyclase 5: ADCY5 (132011863); adenylate cyclase 6: ADCY6 (132019632); adenylate cyclase 7: ADCY7 (132005324); adenylate cyclase 8: ADCY8 (132014306); adenylate cyclase 9: ADCY9 (132026955); adenylate cyclase 10: ADCY10 (132026308); guanylate cyclase soluble subunit alpha: GUCY1A1 (132000878), GUCY1A2 (132021657); guanylate cyclase soluble subunit beta: GUCY1B1 (132000874), 132002640; heat-stable enterotoxin receptor: GUCY2C (132020617); guanylate cyclase 2D/E: GUCY2D (132003268), 132017563; guanylate cyclase 2F: GUCY2F (132007034); atrial natriuretic peptide receptor 1: NPR1 (132025956); atrial natriuretic peptide receptor 2: NPR2 (132024613).
* 3',5'-Cyclic GMP <=> GMP. 3',5'-Cyclic GMP + H2O <=> GMP (R01234, EC 3.1.4.17, 3.1.4.35). Catalysed by rod cGMP-specific 3',5'-cyclic phosphodiesterase subunit alpha: PDE6A (132027785); cGMP-inhibited 3',5'-cyclic phosphodiesterase B: PDE3B (132022676); dual 3',5'-cyclic-AMP and -GMP phosphodiesterase 11: PDE11A (132013021); calcium/calmodulin-dependent 3',5'-cyclic nucleotide phosphodiesterase: PDE1A (132013884), PDE1C (132015812), PDE1B (132019759); rod cGMP-specific 3',5'-cyclic phosphodiesterase subunit beta: PDE6B (132014903); cone cGMP-specific 3',5'-cyclic phosphodiesterase subunit alpha': PDE6C (132016633); retinal rod rhodopsin-sensitive cGMP 3',5'-cyclic phosphodiesterase subunit delta: PDE6D (132013641); retinal rod rhodopsin-sensitive cGMP 3',5'-cyclic phosphodiesterase subunit gamma: PDE6G (132003612); retinal cone rhodopsin-sensitive cGMP 3',5'-cyclic phosphodiesterase subunit gamma: PDE6H (132019515); high affinity cGMP-specific 3',5'-cyclic phosphodiesterase 9: PDE9A (132012430); cGMP-specific 3',5'-cyclic phosphodiesterase: PDE5A (132002754); cGMP-dependent 3',5'-cyclic phosphodiesterase: PDE2A (132024042); cAMP and cAMP-inhibited cGMP 3',5'-cyclic phosphodiesterase 10: PDE10A (132018452); cGMP-inhibited 3',5'-cyclic phosphodiesterase A: PDE3A (132019526).
* Guanine <=> GMP. GMP + Diphosphate <=> Guanine + 5-Phospho-alpha-D-ribose 1-diphosphate (R01229, EC 2.4.2.8). Catalysed by hypoxanthine phosphoribosyltransferase: HPRT1 (132007320), 132024421.
* Xanthine <=> Xanthosine 5'-phosphate. Xanthosine 5'-phosphate + Diphosphate <=> Xanthine + 5-Phospho-alpha-D-ribose 1-diphosphate (R02142, EC 2.4.2.8). Catalysed by hypoxanthine phosphoribosyltransferase: HPRT1, 132024421.
* Xanthosine 5'-phosphate <=> Xanthosine. Xanthosine 5'-phosphate + H2O <=> Xanthosine + Orthophosphate (R02719, EC 3.1.3.5). Catalysed by 5'-nucleotidase: NT5C1A, NT5M, NT5C, NT5C2, NT5C1B; 5'-nucleotidase: NT5E.
* Xanthosine <=> Xanthine. Xanthosine + Orthophosphate <=> Xanthine + alpha-D-Ribose 1-phosphate (R02297, EC 2.4.2.1). Catalysed by purine-nucleoside phosphorylase: PNP, 132010078.
* 1-Methylxanthine <=> 1,7-Dimethylxanthine. 1,7-Dimethylxanthine <=> 1-Methylxanthine (R07943, EC 1.14.14.1). Catalysed by cytochrome P450 family 1 subfamily A2: 131999166.
* 1,7-Dimethylxanthine <=> 5-Acetylamino-6-formylamino-3-methyluracil (R07940, EC 2.3.1.5). Catalysed by arylamine N-acetyltransferase: 132006506.
* 1,7-Dimethylxanthine <=> 1,7-Dimethyluric acid (R07945, EC 1.14.14.1). Catalysed by cytochrome P450 family 1 subfamily A2: 131999166.
* 1,7-Dimethylxanthine <=> 1,7-Dimethyluric acid. 1,7-Dimethylxanthine + Oxygen + H2O <=> 1,7-Dimethyluric acid + Hydrogen peroxide (R07977, EC 1.17.3.2). Catalysed by xanthine dehydrogenase/oxidase: XDH.
* dGTP <=> dGMP. dGTP + H2O <=> dGMP + Diphosphate (R01855, EC 3.6.1.-). Catalysed by XTP/dITP diphosphohydrolase: ITPA (132008115), 132021772.
* Deoxyguanosine <=> dGMP. ATP + Deoxyguanosine <=> ADP + dGMP (R01967, EC 2.7.1.113). Catalysed by deoxycitidine/deoxyadenosine/deoxyguanosine kinase: DCK (132006943); deoxyguanosine kinase: DGUOK (132021443).
* Deoxyguanosine <=> dGMP. dGMP + H2O <=> Deoxyguanosine + Orthophosphate (R01968, EC 3.1.3.5, 3.1.3.89). Catalysed by 5'-nucleotidase: NT5C1A, NT5M, NT5C, NT5C2, NT5C1B; 5'-deoxynucleotidase: HDDC2 (132017346); 5'-nucleotidase: NT5E.
* Deoxyguanosine <=> Guanine. Deoxyguanosine + Orthophosphate <=> Guanine + 2-Deoxy-D-ribose 1-phosphate (R01969, EC 2.4.2.1). Catalysed by purine-nucleoside phosphorylase: PNP, 132010078.
* Dihydrofolate <=> Folate. Dihydrofolate + NAD+ <=> Folate + NADH + H+ (R02235, EC 1.5.1.3). Catalysed by dihydrofolate reductase: 132008555, 132008613.
* Folate <=> Tetrahydrofolate. Tetrahydrofolate + 2 NAD+ <=> Folate + 2 NADH + 2 H+ (R00937, EC 1.5.1.3). Catalysed by dihydrofolate reductase: 132008555, 132008613.
* Tetrahydrofolate <=> 10-Formyltetrahydrofolate. 10-Formyltetrahydrofolate + NADP+ + H2O <=> Tetrahydrofolate + CO2 + NADPH + H+ (R00941, EC 1.5.1.6). Catalysed by formyltetrahydrofolate dehydrogenase: ALDH1L1 (132010447), ALDH1L2 (132019298).
* 5,10-Methylenetetrahydrofolate <=> 5-Methyltetrahydrofolate. 5-Methyltetrahydrofolate + NADP+ <=> 5,10-Methylenetetrahydrofolate + NADPH + H+ (R01224, EC 1.5.1.53). Catalysed by methylenetetrahydrofolate reductase (NADPH): MTHFR (132001220).
* Tetrahydrofolate <=> Folinic acid. Folinic acid + L-Glutamate <=> Tetrahydrofolate + N-Formyl-L-glutamate (R03189, EC 2.1.2.5). Catalysed by glutamate formiminotransferase / formiminotetrahydrofolate cyclodeaminase: FTCD.
* Folinic acid <=> 5,10-Methenyltetrahydrofolate. ATP + Folinic acid + H+ <=> ADP + Orthophosphate + 5,10-Methenyltetrahydrofolate (R02301, EC 6.3.3.2). Catalysed by 5-formyltetrahydrofolate cyclo-ligase: MTHFS (131998969).
* 5,10-Methenyltetrahydrofolate <=> 5-Formiminotetrahydrofolate. 5-Formiminotetrahydrofolate + H+ <=> 5,10-Methenyltetrahydrofolate + Ammonia (R02302, EC 4.3.1.4). Catalysed by glutamate formiminotransferase / formiminotetrahydrofolate cyclodeaminase: FTCD.
* Tetrahydrofolate <=> 10-Formyltetrahydrofolate. L-Methionyl-tRNA + 10-Formyltetrahydrofolate <=> Tetrahydrofolate + N-Formylmethionyl-tRNA (R03940, EC 2.1.2.9). Catalysed by methionyl-tRNA formyltransferase: MTFMT (132029189).
* Tetrahydrofolate <=> 5,10-Methenyltetrahydrofolate. 5'-Phosphoribosylglycinamide + 5,10-Methenyltetrahydrofolate + H2O <=> 5'-Phosphoribosyl-N-formylglycinamide + Tetrahydrofolate (R04326, EC 2.1.2.2). Catalysed by phosphoribosylamine--glycine ligase / phosphoribosylglycinamide formyltransferase / phosphoribosylformylglycinamidine cyclo-ligase: GART.
* Folate <=> Tetrahydrofolate. Tetrahydrofolate + 2 NADP+ <=> Folate + 2 NADPH + 2 H+ (R00940, EC 1.5.1.3). Catalysed by dihydrofolate reductase: 132008555, 132008613.
* Dihydrofolate <=> Folate. Dihydrofolate + NADP+ <=> Folate + NADPH + H+ (R02236, EC 1.5.1.3). Catalysed by dihydrofolate reductase: 132008555, 132008613.
* L-Methionine <=> 4-Methylthio-2-oxobutanoic acid. L-Methionine + H2O + Oxygen <=> 4-Methylthio-2-oxobutanoic acid + Ammonia + Hydrogen peroxide (R00648, EC 1.4.3.2). Catalysed by L-amino-acid oxidase: 132001676, IL4I1.
* Methanethiol <=> Hydrogen sulfide. Methanethiol + Oxygen + H2O <=> Hydrogen sulfide + Formaldehyde + Hydrogen peroxide (R01851, EC 1.8.3.4). Catalysed by methanethiol oxidase: SELENBP1 (132001475).
* Thiosulfate <=> Sulfite. Thiosulfate + Cyanide ion <=> Sulfite + Thiocyanate (R01931, EC 2.8.1.1). Catalysed by thiosulfate/3-mercaptopyruvate sulfurtransferase: TST, MPST.
* ADP <=> AMP. ADP + H2O <=> AMP + Orthophosphate (R00122, EC 3.6.1.5). Catalysed by apyrase: ENTPD3, ENTPD1, ENTPD8.
* AMP <=> Adenosine. ATP + Adenosine <=> ADP + AMP (R00185, EC 2.7.1.20). Catalysed by adenosine kinase: ADK (132016528).
* Adenosine <=> Adenine. Adenosine + Orthophosphate <=> Adenine + alpha-D-Ribose 1-phosphate (R01561, EC 2.4.2.1). Catalysed by purine-nucleoside phosphorylase: PNP, 132010078; purine-nucleoside/S-methyl-5'-thioadenosine phosphorylase / adenosine deaminase: LACC1.
* AMP <=> Adenine. AMP + Diphosphate <=> Adenine + 5-Phospho-alpha-D-ribose 1-diphosphate (R00190, EC 2.4.2.7). Catalysed by adenine phosphoribosyltransferase: APRT (132005423).
* P1,P4-Bis(5'-adenosyl)tetraphosphate <=> ATP. P1,P4-Bis(5'-adenosyl)tetraphosphate + H2O <=> ATP + AMP (R00184, EC 3.6.1.17). Catalysed by bis(5'-nucleosidyl)-tetraphosphatase: NUDT2 (132024654).
* ATP <=> AMP. ATP + H2O <=> AMP + Diphosphate (R00087, EC 3.6.1.9). Catalysed by ectonucleotide pyrophosphatase/phosphodiesterase family member 1/3: ENPP3, ENPP1.
* ATP <=> 3',5'-Cyclic AMP. ATP <=> 3',5'-Cyclic AMP + Diphosphate (R00089, EC 4.6.1.1). Catalysed by adenylate cyclase 1: ADCY1; adenylate cyclase 2: ADCY2; adenylate cyclase 3: ADCY3; adenylate cyclase 4: ADCY4; adenylate cyclase 5: ADCY5; adenylate cyclase 6: ADCY6; adenylate cyclase 7: ADCY7; adenylate cyclase 8: ADCY8; adenylate cyclase 9: ADCY9; adenylate cyclase 10: ADCY10.
* 3',5'-Cyclic AMP <=> AMP. 3',5'-Cyclic AMP + H2O <=> AMP (R00191, EC 3.1.4.17, 3.1.4.53). Catalysed by cAMP-specific phosphodiesterase 4: PDE4B (132000981), PDE4A (132010973), PDE4C (132011178), 132028660; cGMP-inhibited 3',5'-cyclic phosphodiesterase B: PDE3B; dual 3',5'-cyclic-AMP and -GMP phosphodiesterase 11: PDE11A; calcium/calmodulin-dependent 3',5'-cyclic nucleotide phosphodiesterase: PDE1A, PDE1C, PDE1B; cGMP-dependent 3',5'-cyclic phosphodiesterase: PDE2A; high affinity cAMP-specific 3',5'-cyclic phosphodiesterase 7: PDE7A (132014054), PDE7B (132018182); high affinity cAMP-specific and IBMX-insensitive 3',5'-cyclic phosphodiesterase 8: PDE8A (131999010), PDE8B (132028747); cAMP and cAMP-inhibited cGMP 3',5'-cyclic phosphodiesterase 10: PDE10A; cGMP-inhibited 3',5'-cyclic phosphodiesterase A: PDE3A.
* dATP <=> dADP. dATP + Pyruvate <=> dADP + Phosphoenolpyruvate (R01138, EC 2.7.1.40). Catalysed by pyruvate kinase: PKM; pyruvate kinase isozymes R/L: PKLR.
* dADP <=> dAMP. ATP + dAMP <=> ADP + dADP (R01547, EC 2.7.4.3). Catalysed by adenylate kinase: AK7, AK4, AK5, AK2, 132009593, AK8, AK1; adenylate kinase: 132026042, AK6; adenylate/nucleoside-diphosphate kinase: AK9.
* dAMP <=> Deoxyadenosine. dAMP + H2O <=> Deoxyadenosine + Orthophosphate (R02088, EC 3.1.3.5, 3.1.3.89). Catalysed by 5'-nucleotidase: NT5C1A, NT5M, NT5C, NT5C2, NT5C1B; 5'-deoxynucleotidase: HDDC2; 5'-nucleotidase: NT5E.
* Deoxyadenosine <=> Deoxyinosine. Deoxyadenosine + H2O <=> Deoxyinosine + Ammonia (R02556, EC 3.5.4.4). Catalysed by adenosine deaminase: ADA; adenosine deaminase CECR1: ADA2.
* Deoxyadenosine <=> Adenine. Deoxyadenosine + Orthophosphate <=> Adenine + 2-Deoxy-D-ribose 1-phosphate (R02557, EC 2.4.2.1). Catalysed by purine-nucleoside phosphorylase: PNP, 132010078.
* dAMP <=> Deoxyadenosine. ATP + Deoxyadenosine <=> ADP + dAMP (R02089, EC 2.7.1.76). Catalysed by deoxycitidine/deoxyadenosine/deoxyguanosine kinase: DCK.
* Sulfite <=> Sulfate. Sulfite + Oxygen + H2O <=> Sulfate + Hydrogen peroxide (R00533, EC 1.8.3.1). Catalysed by sulfite oxidase: SUOX (132019781).
* Hydrogen sulfide <=> S-Sulfanylglutathione. Hydrogen sulfide + Glutathione + Quinone <=> S-Sulfanylglutathione + Hydroquinone (R11929, EC 1.8.5.8). Catalysed by eukaryotic sulfide quinone oxidoreductase: SQOR (131998720).
* S-Sulfanylglutathione <=> Sulfite. S-Sulfanylglutathione + Oxygen + H2O <=> Glutathione + Sulfite (R08678, EC 1.13.11.18). Catalysed by sulfur dioxygenase: ETHE1 (132004935).
* Cob(I)yrinate a,c diamide <=> Adenosyl cobyrinate a,c diamide. Cob(I)yrinate a,c diamide + ATP <=> Adenosyl cobyrinate a,c diamide + Triphosphate (R05220, EC 2.5.1.17). Catalysed by cob(I)alamin adenosyltransferase: MMAB.
* 1-(5'-Phosphoribosyl)-5-amino-4-imidazolecarboxamide <=> 5-Amino-4-imidazolecarboxyamide. 1-(5'-Phosphoribosyl)-5-amino-4-imidazolecarboxamide + Diphosphate <=> 5-Amino-4-imidazolecarboxyamide + 5-Phospho-alpha-D-ribose 1-diphosphate (R04378, EC 2.4.2.7). Catalysed by adenine phosphoribosyltransferase: APRT.
* Hypoxanthine <=> Deoxyinosine. Deoxyinosine + Orthophosphate <=> Hypoxanthine + 2-Deoxy-D-ribose 1-phosphate (R02748, EC 2.4.2.1). Catalysed by purine-nucleoside phosphorylase: PNP, 132010078.
* IMP <=> Hypoxanthine. IMP + Diphosphate <=> Hypoxanthine + 5-Phospho-alpha-D-ribose 1-diphosphate (R01132, EC 2.4.2.8). Catalysed by hypoxanthine phosphoribosyltransferase: HPRT1, 132024421.
* IMP <=> GMP. IMP + Ammonia + NADP+ <=> GMP + NADPH + H+ (R01134, EC 1.7.1.7). Catalysed by GMP reductase: GMPR2 (131999841), GMPR (132017622).
* Dimethylallyl diphosphate <=> tRNA containing 6-isopentenyladenosine. Dimethylallyl diphosphate + tRNA adenine <=> Diphosphate + tRNA containing 6-isopentenyladenosine (R01122, EC 2.5.1.75). Catalysed by tRNA dimethylallyltransferase: TRIT1 (132000615).
* 3-Methyl-2-oxobutanoic acid <=> [Dihydrolipoyllysine-residue (2-methylpropanoyl)transferase] S-(2-methylpropanoyl)dihydrolipoyllysine. 3-Methyl-2-oxobutanoic acid + Enzyme N6-(lipoyl)lysine <=> [Dihydrolipoyllysine-residue (2-methylpropanoyl)transferase] S-(2-methylpropanoyl)dihydrolipoyllysine + CO2 (R01701, EC 1.2.4.4). Catalysed by 2-oxoisovalerate dehydrogenase E1 component subunit alpha: BCKDHA; 2-oxoisovalerate dehydrogenase E1 component subunit beta: BCKDHB.
* 2-Oxobutanoate <=> 2-(alpha-Hydroxypropyl)thiamine diphosphate. 2-Oxobutanoate + Thiamin diphosphate <=> 2-(alpha-Hydroxypropyl)thiamine diphosphate + CO2 (R10996, EC 1.2.4.4). Catalysed by 2-oxoisovalerate dehydrogenase E1 component subunit alpha: BCKDHA; 2-oxoisovalerate dehydrogenase E1 component subunit beta: BCKDHB.
* 2-(alpha-Hydroxypropyl)thiamine diphosphate <=> Enzyme N6-(S-propyldihydrolipoyl)lysine. 2-(alpha-Hydroxypropyl)thiamine diphosphate + Enzyme N6-(lipoyl)lysine <=> Enzyme N6-(S-propyldihydrolipoyl)lysine + Thiamin diphosphate (R10997, EC 1.2.4.4). Catalysed by 2-oxoisovalerate dehydrogenase E1 component subunit alpha: BCKDHA; 2-oxoisovalerate dehydrogenase E1 component subunit beta: BCKDHB.
* (S)-3-Methyl-2-oxopentanoic acid <=> [Dihydrolipoyllysine-residue (2-methylpropanoyl)transferase] S-(2-methylbutanoyl)dihydrolipoyllysine. (S)-3-Methyl-2-oxopentanoic acid + Enzyme N6-(lipoyl)lysine <=> [Dihydrolipoyllysine-residue (2-methylpropanoyl)transferase] S-(2-methylbutanoyl)dihydrolipoyllysine + CO2 (R04225, EC 1.2.4.4). Catalysed by 2-oxoisovalerate dehydrogenase E1 component subunit alpha: BCKDHA; 2-oxoisovalerate dehydrogenase E1 component subunit beta: BCKDHB.
* (S)-2-Methylbutanoyl-CoA <=> [Dihydrolipoyllysine-residue (2-methylpropanoyl)transferase] S-(2-methylbutanoyl)dihydrolipoyllysine. (S)-2-Methylbutanoyl-CoA + Enzyme N6-(dihydrolipoyl)lysine <=> CoA + [Dihydrolipoyllysine-residue (2-methylpropanoyl)transferase] S-(2-methylbutanoyl)dihydrolipoyllysine (R03174, EC 2.3.1.168). Catalysed by 2-oxoisovalerate dehydrogenase E2 component (dihydrolipoyl transacylase): DBT.
* D-Fructose <=> D-Fructose 6-phosphate. ATP + D-Fructose <=> ADP + D-Fructose 6-phosphate (R00760, EC 2.7.1.1). Catalysed by hexokinase: HKDC1, HK1, HK2, HK3.
* D-Fructose <=> D-Fructose 1-phosphate. ATP + D-Fructose <=> ADP + D-Fructose 1-phosphate (R00866, EC 2.7.1.3). Catalysed by ketohexokinase: KHK (132021213).
* D-Fructose 1-phosphate <=> Glycerone phosphate. D-Fructose 1-phosphate <=> Glycerone phosphate + D-Glyceraldehyde (R02568, EC 4.1.2.13). Catalysed by fructose-bisphosphate aldolase, class I: ALDOC, ALDOB, ALDOA.
* alpha-D-Glucose <=> beta-D-Glucose (R01602, EC 5.1.3.3). Catalysed by aldose 1-epimerase: GALM.
* beta-D-Glucose <=> beta-D-Glucose 6-phosphate. ATP + beta-D-Glucose <=> ADP + beta-D-Glucose 6-phosphate (R01600, EC 2.7.1.1, 2.7.1.2). Catalysed by hexokinase: HKDC1, HK1, HK2, HK3; glucokinase: GCK.
* beta-D-Glucose <=> beta-D-Glucose 6-phosphate. beta-D-Glucose + ADP <=> beta-D-Glucose 6-phosphate + AMP (R09086, EC 2.7.1.147). Catalysed by ADP-dependent glucokinase: ADPGK.
* alpha-D-Glucose <=> Dextrin. Dextrin + H2O <=> D-Glucose + Dextrin (R01791, EC 3.2.1.10, 3.2.1.3). Catalysed by sucrase-isomaltase: SI (132010108); maltase-glucoamylase: MGAM2 (132015509), MGAM (132015628).
* alpha-D-Glucose 6-phosphate <=> alpha-D-Glucose. alpha-D-Glucose 6-phosphate + H2O <=> alpha-D-Glucose + Orthophosphate (R01788, EC 3.1.3.9). Catalysed by glucose-6-phosphatase: G6PC1 (132003303), G6PC3 (132003680), G6PC2 (132012988).
* (Man)1 (Ser/Thr)1 <=> (GlcNAc)1 (Man)1 (Ser/Thr)1. UDP-N-acetyl-D-glucosamine + G13027 <=> UDP + G13026 (R07619, EC 2.4.1.-). Catalysed by beta-1,2-N-acetylglucosaminyltransferase: POMGNT1 (132000812).
* (GlcNAc)1 (Man)1 (Ser/Thr)1 <=> (GlcNAc)2 (Man)1 (Ser/Thr)1. UDP-N-acetyl-D-glucosamine + G13026 <=> UDP + G13028 (R07621, EC 2.4.1.-). Catalysed by mannosyl alpha-1,6-glycoprotein beta-1,6-N-acetyl-glucosaminyltransferase, isozyme B: MGAT5B.
* CTP <=> CMP. CTP + H2O <=> CMP + Diphosphate (R00515, EC 3.6.1.9, 3.6.1.-). Catalysed by ectonucleotide pyrophosphatase/phosphodiesterase family member 1/3: ENPP3, ENPP1; putative bifunctional nucleoside triphosphate pyrophosphatase / methyltransferase: ASMTL (132007679).
* CMP <=> Cytidine. CMP + H2O <=> Cytidine + Orthophosphate (R00511, EC 3.1.3.5, 3.1.3.91). Catalysed by 5'-nucleotidase: NT5C1A, NT5M, NT5C, NT5C2, NT5C1B; 5'-nucleotidase: NT5E; 7-methylguanosine nucleotidase: NT5C3B (132003335), NT5C3A (132014987).
* Cytidine <=> Uridine. Cytidine + H2O <=> Uridine + Ammonia (R01878, EC 3.5.4.5). Catalysed by cytidine deaminase: CDA (132001697).
* Malonate <=> Malonyl-CoA. ATP + Malonate + CoA <=> AMP + Diphosphate + Malonyl-CoA (R12300, EC 6.2.1.76, 6.2.1.-). Catalysed by malonyl-CoA/methylmalonyl-CoA synthetase: ACSF3.
* CMP <=> Cytidine. ATP + Cytidine <=> ADP + CMP (R00513, EC 2.7.1.48). Catalysed by uridine kinase: UCKL1 (132022130), UCK1 (132024315), UCK2 (132025730).
* CMP <=> Cytidine. UTP + Cytidine <=> UDP + CMP (R00516). Catalysed by uridine kinase: UCKL1, UCK1, UCK2.
* CMP <=> Cytidine. GTP + Cytidine <=> GDP + CMP (R00517, EC 2.7.1.48). Catalysed by uridine kinase: UCKL1, UCK1, UCK2.
* CMP <=> Cytidine. dATP + Cytidine <=> dADP + CMP (R01548). Catalysed by uridine kinase: UCKL1, UCK1, UCK2.
* CMP <=> Cytidine. dGTP + Cytidine <=> dGDP + CMP (R02091). Catalysed by uridine kinase: UCKL1, UCK1, UCK2.
* CMP <=> Cytidine. dCTP + Cytidine <=> dCDP + CMP (R02371). Catalysed by uridine kinase: UCKL1, UCK1, UCK2.
* CMP <=> Cytidine. dUTP + Cytidine <=> dUDP + CMP (R02372). Catalysed by uridine kinase: UCKL1, UCK1, UCK2.
* CTP <=> CDP. CTP + H2O <=> CDP + Orthophosphate (R00569, EC 3.6.1.5). Catalysed by apyrase: ENTPD3, ENTPD1, ENTPD8.
* CDP <=> CMP. ATP + CMP <=> ADP + CDP (R00512, EC 2.7.4.14). Catalysed by UMP-CMP kinase: CMPK1; UMP-CMP kinase 2, mitochondrial: CMPK2.
* CDP <=> CMP. CDP + H2O <=> CMP + Orthophosphate (R00514, EC 3.6.1.5). Catalysed by apyrase: ENTPD3, ENTPD1, ENTPD8.
* dCTP <=> dCMP. dCTP + H2O <=> dCMP + Diphosphate (R01668, EC 3.6.1.12). Catalysed by dCTP diphosphatase: DCTPP1 (132026718).
* UTP <=> UDP. UTP + H2O <=> UDP + Orthophosphate (R00159, EC 3.6.1.5). Catalysed by apyrase: ENTPD3, ENTPD1, ENTPD8.
* dUDP <=> dUMP. ATP + dUMP <=> ADP + dUDP (R02098, EC 2.7.4.9). Catalysed by dTMP kinase: DTYMK.
* dUMP <=> dCMP. dCMP + H2O <=> dUMP + Ammonia (R01663, EC 3.5.4.12). Catalysed by dCMP deaminase: DCTD (132006598).
* L-Lysine + Biotin <=> Biocytin. Biocytin + H2O <=> Biotin + L-Lysine (R01077, EC 3.5.1.12). Catalysed by biotinidase: BTD (132011773).
* D-Proline <=> 1-Pyrroline-2-carboxylate. D-Proline + Oxygen <=> 1-Pyrroline-2-carboxylate + Hydrogen peroxide (R02894, EC 1.4.3.3). Catalysed by D-amino-acid oxidase: DAO.
* Cadaverine <=> 5-Aminopentanal. Cadaverine + H2O + Oxygen <=> 5-Aminopentanal + Ammonia + Hydrogen peroxide (R06740, EC 1.4.3.21). Catalysed by primary-amine oxidase: 132004033, 132004034, AOC2 (132004035).
* (S)-2,3,4,5-Tetrahydropyridine-2-carboxylate <=> L-Pipecolate. L-Pipecolate + Oxygen <=> (S)-2,3,4,5-Tetrahydropyridine-2-carboxylate + Hydrogen peroxide (R02204, EC 1.5.3.7). Catalysed by sarcosine oxidase / L-pipecolate oxidase: PIPOX.
* L-Serine <=> D-Serine (R00589, EC 5.1.1.18). Catalysed by serine racemase: SRR (132003532).
* L-Serine <=> Dehydroalanine. L-Serine <=> Dehydroalanine + H2O (R00590, EC 4.3.1.17). Catalysed by L-serine/L-threonine ammonia-lyase: SDS, SDSL.
* L-Serine <=> L-Cysteine. L-Serine + Hydrogen sulfide <=> L-Cysteine + H2O (R00891, EC 4.2.1.22). Catalysed by cystathionine beta-synthase: CBS.
* L-Serine <=> 5,10-Methylenetetrahydromethanopterin. L-Serine + 5,6,7,8-Tetrahydromethanopterin <=> 5,10-Methylenetetrahydromethanopterin + Glycine + H2O (R09099, EC 2.1.2.1). Catalysed by glycine hydroxymethyltransferase: SHMT1, SHMT2.
* Chitin <=> N-Acetyl-D-glucosamine. Chitin + H2O <=> N-Acetyl-D-glucosamine + Chitin (R01206, EC 3.2.1.14). Catalysed by chitinase: CHIA (132002110), CHIT1 (132026162).
* N-Acetyl-D-glucosamine <=> N-Acetyl-D-mannosamine (R01207, EC 5.1.3.8). Catalysed by N-acylglucosamine 2-epimerase: RENBP (132007717).
